iML1515_trimmed_acetate_fva99 (PhysiCelldFBA/dfba_sbml_models): Glycine and Serine Metabolism
Organism: Escherichia coli str. K-12 substr. MG1655
14 reactions and 17 genes.
The model file names no subsystems; reactions are grouped by the subsystem or pathway that their identifiers have in BiGG, VMH, KEGG or MetaCyc, so a group may be only a fragment of its pathway.

- NAD+ + L-Threonine -> L-2-Amino-3-oxobutanoate + H+ + NADH in the cytosol. L-threonine dehydrogenase (EC 1.1.1.103), encoded by tdh [b3616] or yiaY [b3589].
- Acetyl-CoA + Glycine <-> L-2-Amino-3-oxobutanoate + CoA in the cytosol. Glycine C-acetyltransferase (EC 2.3.1.29, 2.3.1.37), encoded by kbl [b3617].
- ATP + (R)-Glycerate -> D-Glycerate 2-phosphate + ADP + H+ in the cytosol. Glycerate kinase (EC 2.7.1.31, 2.7.1.165), encoded by garK [b3124].
- 3-Phospho-D-glycerate + NAD+ -> 3-Phosphohydroxypyruvate + H+ + NADH in the cytosol. Phosphoglycerate dehydrogenase (EC 1.1.1.95), encoded by serA [b2913].
- 3-Phosphohydroxypyruvate + L-Glutamate -> 2-Oxoglutarate + O-Phospho-L-serine in the cytosol. Phosphoserine transaminase (EC 2.6.1.52), encoded by serC [b0907].
- 2-Oxoglutarate + H+ + NADH -> (S)-2-Hydroxyglutarate + NAD+ in the cytosol. (S)-alpha-hydroxyglutarate dehydrogenase (EC 1.1.1.272, 1.1.1.399), encoded by serA [b2913].
- (S)-2-Hydroxyglutarate + O2 -> 2-Oxoglutarate + Hydrogen peroxide in the cytosol. S-2-hydroxyglutarate oxidase, encoded by lhgD [b2660].
- H2O + O-Phospho-L-serine -> Phosphate + L-Serine in the cytosol. Phosphoserine phosphatase (L-serine) (EC 3.1.3.3), encoded by serB [b4388].
- L-Serine -> Ammonium + Pyruvate in the cytosol. L-serine deaminase (EC 4.3.1.15, 4.3.1.19, 4.3.1.17), encoded by tdcG [b4471] or sdaA [b1814] or sdaB [b2797] or tnaA [b3708] or tdcB [b3117].
- L-Serine + 5,6,7,8-Tetrahydrofolate -> Glycine + H2O + 5,10-Methylenetetrahydrofolate in the cytosol. Glycine hydroxymethyltransferase, reversible (EC 2.1.2.1), encoded by glyA [b2551].
- 4-Hydroxy-L-threonine <-> Glycolaldehyde + Glycine in the cytosol. 4-hydroxy-L-threonine aldolase, encoded by ltaE [b0870].
- NADP+ + L-Serine -> 2-Aminomalonate semialdehyde + H+ + NADPH in the cytosol. L-serine dehydrogenase (EC 1.1.1.276), encoded by ydfG [b1539].
- 2-Aminomalonate semialdehyde + H+ + NADPH -> NADP+ + D-Serine in the cytosol. D-serine dehydrogenase, encoded by ydfG [b1539].
- D-Serine -> Ammonium + Pyruvate in the cytosol. D-serine deaminase (EC 4.3.1.18), encoded by dsdA [b2366].

Genes: tdcG, sdaA, sdaB, tnaA, tdcB, tdh, yiaY, glyA, kbl, garK, serC, serB, serA, dsdA, ydfG, lhgD, ltaE